hydrogen sulfide biosynthesis II (mammalian) in an organism or community that the file does not name
Subsystem of filtered-Reactions.tbl (DriesClose/Validation-PaRMMoSaHN), a genome-scale metabolic model of an organism or community that the file does not name. It holds 8 reactions and 7 genes.

- H2O + Homocysteine -> H+ + NH3 + 2-Oxobutyrate + H2S in the cytosol. L-homocysteine hydrogen-sulfide-lyase (deaminating; 2-oxobutanoate-forming) (EC 4.4.1.2), encoded by BCPNCO_00570 or BCPNCO_02180 or BCPNCO_02185 or BCPNCO_04915 or BCPNCO_14250. KEGG R01283; MetaNetX MNXR106902.
- H+ + L-Serine + H2S <-> H2O + L-Cysteine in the cytosol. L-serine hydro-lyase (adding hydrogen sulfide, L-cysteine-forming) (EC 4.2.1.22, 4.2.1.21), encoded by BCPNCO_04920 or BCPNCO_11455. KEGG R00891; MetaNetX MNXR96986.
- H2O + L-Cysteine -> H+ + Pyruvate + NH3 + H2S in the cytosol. L-Cysteine hydrogen-sulfide-lyase (deaminating; pyruvate-forming) (EC 4.4.1.1, 4.2.1.15), encoded by BCPNCO_00570 or BCPNCO_02180 or BCPNCO_02185 or BCPNCO_04915 or BCPNCO_14250. KEGG R00782; MetaNetX MNXR96994.
- Homocysteine <-> H+ + H2S + 2-Aminobut-2-enoate in the cytosol. L-homocysteine hydrogen-sulfide-lyase (EC 4.4.1.2), encoded by BCPNCO_00570 or BCPNCO_02180 or BCPNCO_02185 or BCPNCO_04915 or BCPNCO_14250. KEGG R08633; MetaNetX MNXR112153.
- H2O + 2-Aminobut-2-enoate -> NH3 + 2-Oxobutyrate in the cytosol. 2-Aminobut-2-enoate aminohydrolase (spontaneous) (EC 4.4.1.2), encoded by BCPNCO_00570 or BCPNCO_02180 or BCPNCO_02185 or BCPNCO_04915 or BCPNCO_14250. KEGG R08637; MetaNetX MNXR112157.
- L-Serine + Homocysteine <-> H2O + Cystathionine in the cytosol. L-Serine hydro-lyase (adding homocysteine) (EC 4.2.1.22, 4.2.1.21), encoded by BCPNCO_04920 or BCPNCO_11455. KEGG R01289; MetaNetX MNXR106903.
- L-Serine + Selenohomocysteine <-> H2O + Selenocystathionine in the cytosol. L-Serine hydro-lyase (adding homocysteine) (EC 4.2.1.22, 4.2.1.21), encoded by BCPNCO_04920 or BCPNCO_11455. KEGG R04942; MetaNetX MNXR104317.
- L-Serine + Homocysteine <-> H2O + (2R)-2-azaniumyl-4-{[(2R)-2-azaniumyl-2-carboxylatoethyl]sulfanyl}butanoate in the cytosol. L-serine hydro-lyase (adding homocysteine; L-cystathionine-forming) (EC 4.2.1.22, 4.2.1.21), encoded by BCPNCO_04920 or BCPNCO_11455.

Genes: BCPNCO_00570, BCPNCO_02180, BCPNCO_02185, BCPNCO_04915, BCPNCO_14250, BCPNCO_04920, BCPNCO_11455